One subsystem of BiGGr 562_46750, a genome-scale metabolic model of Escherichia coli (genome 562.46750): 12 reactions and 13 genes.
The model file names no subsystems; reactions are grouped by the subsystem or pathway that their identifiers have in BiGG, VMH, KEGG or MetaCyc, so a group may be only a fragment of its pathway.

1. glucose 6-phosphate dehydrogenase, EC 1.1.1.363, 1.1.1.49
   D-glucopyranose 6-phosphate(2-) + NADP(3-) <-> 6-O-phosphonato-D-glucono-1,5-lactone(2-) + hydron + NADPH(4-)  (cytosol)
   Genes: HAKCLJGL_02147

2. 6-phosphogluconolactonase, EC 3.1.1.31
   6-O-phosphonato-D-glucono-1,5-lactone(2-) + H2O -> 6-phosphonatooxy-D-gluconate + hydron  (cytosol)
   Genes: HAKCLJGL_03869

3. 6-phosphogluconate dehydratase, EC 4.2.1.12
   6-phosphonatooxy-D-gluconate -> 2-dehydro-3-deoxy-6-phosphonato-D-gluconate(3-) + H2O  (cytosol)
   Genes: HAKCLJGL_02148

4. 2-dehydro-3-deoxy-phosphogluconate aldolase, EC 4.1.2.14, 4.1.2.55
   2-dehydro-3-deoxy-6-phosphonato-D-gluconate(3-) -> glyceraldehyde 3-phosphate(2-) + pyruvate  (cytosol)
   Genes: HAKCLJGL_02149

5. transaldolase, EC 2.2.1.2
   glyceraldehyde 3-phosphate(2-) + sedoheptulose 7-phosphate(2-) <-> D-erythrose 4-phosphate(2-) + beta-D-fructofuranose 6-phosphate(2-)  (cytosol)
   Genes: HAKCLJGL_04667 or HAKCLJGL_01378

6. Sedoheptulose 1,7-bisphosphate D-glyceraldehyde-3-phosphate-lyase, EC 4.1.2, 4.1.2.13
   sedoheptulose 1,7-bisphosphate(4-) <-> glycerone phosphate(2-) + D-erythrose 4-phosphate(2-)  (cytosol)
   Genes: HAKCLJGL_00887

7. transketolase, EC 2.2.1.1
   D-erythrose 4-phosphate(2-) + D-xylulose 5-phosphate(2-) <-> beta-D-fructofuranose 6-phosphate(2-) + glyceraldehyde 3-phosphate(2-)  (cytosol)
   Genes: HAKCLJGL_00873 or HAKCLJGL_01377

8. transketolase, EC 2.2.1.1
   D-ribofuranose 5-phosphate(2-) + D-xylulose 5-phosphate(2-) <-> glyceraldehyde 3-phosphate(2-) + sedoheptulose 7-phosphate(2-)  (cytosol)
   Genes: HAKCLJGL_00873 or HAKCLJGL_01377

9. phosphofructokinase (s7p), EC 2.7.1, 2.7.1.11
   ATP(4-) + sedoheptulose 7-phosphate(2-) -> ADP(3-) + hydron + sedoheptulose 1,7-bisphosphate(4-)  (cytosol)
   Genes: HAKCLJGL_05161

10. phosphogluconate dehydrogenase, EC 1.1.1.351, 1.1.1.44
   6-phosphonatooxy-D-gluconate + NADP(3-) -> CO2 + NADPH(4-) + D-ribulose 5-phosphate(2-)  (cytosol)
   Genes: HAKCLJGL_01880

11. ribulose 5-phosphate 3-epimerase, EC 5.1.3.1
   D-ribulose 5-phosphate(2-) <-> D-xylulose 5-phosphate(2-)  (cytosol)
   Genes: HAKCLJGL_00454

12. ribose-5-phosphate isomerase, EC 5.3.1.6
   D-ribofuranose 5-phosphate(2-) <-> D-ribulose 5-phosphate(2-)  (cytosol)
   Genes: HAKCLJGL_00898

Subsystem: Pentose Phosphate Pathway